AGORA2 Capnocytophaga ochracea F0287: Others
Organism: Capnocytophaga ochracea F0287
4 reactions and 7 genes.

1. NG,NG-Dimethyl-L-arginine dimethylamidohydrolase (DMLARGAH), EC 3.5.3.18
   NG,NG-Dimethyl-L-arginine + H2O ⇌ L-citrulline + Dimethylamine  (cytosol)
   Genes: HMPREF1977_RS00135
   MetaNetX MNXR7023

2. NADPH protein-disulfide oxidoreductase (PRODTHLOX)
   NADP+ + Protein dithiol ⇌ H+ + NADPH + Protein disulfide  (cytosol)
   Genes: HMPREF1977_RS00675
   MetaNetX MNXR7442

3. triphosphoribosyl-dephospho-CoA synthase (TPRDPCOAS)
   ATP + Dephospho-CoA + H+ ⇌ Adenine + 2-(5-triphosphoribosyl)-3-dephospho-CoA  (cytosol)
   Genes: WP_002675090.1 or HMPREF1977_RS09830 or WP_002672507.1

4. Peptide-methionine thioredoxin-disulfide S-oxidoreductase (TRDOXOX)
   H2O + Peptide-L-methionine + Oxidized thioredoxin ⇌ Peptide-L-methionine (R)-S-oxide + Reduced thioredoxin  (cytosol)
   Genes: WP_002674776.1 or HMPREF1977_RS09155
   MetaNetX MNXR85179

Genes: HMPREF1977_RS00135, HMPREF1977_RS00675, WP_002675090.1, HMPREF1977_RS09830, WP_002672507.1, WP_002674776.1, HMPREF1977_RS09155